Pentose phosphate pathway in Buchnera aphidicola str. Ua (Uroleucon ambrosiae)
Subsystem of Path2Models BMID000000140627, a genome-scale metabolic model of Buchnera aphidicola str. Ua (Uroleucon ambrosiae). It holds 17 reactions and 24 genes.
The model assigns no subsystems; reactions are grouped by the KEGG pathway of their KEGG reaction, so a group may be only a fragment of its pathway. Arrows are two-way because the pipeline did not curate directions.

1. D-fructose-1,6-bisphosphate D-glyceraldehyde-3-phosphate-lyase (glycerone-phosphate-forming) (MNXR2184_i), EC 4.1.2.13
   D-fructofuranose 1,6-bisphosphate(4-) <=> D-glyceraldehyde 3-phosphate + glycerone phosphate  (intracellular)
   Genes: BUAMB_426 or MetaCyc_BU451_MONOMER

2. Sedoheptulose-7-phosphate:D-glyceraldehyde-3-phosphate glycolaldehyde transferase (MNXR56324_i), EC 2.2.1.1
   sedoheptulose 7-phosphate(2-) + D-glyceraldehyde 3-phosphate <=> D-xylulose 5-phosphate(2-) + D-ribose 5-phosphate  (intracellular)
   Genes: BUAMB_089 or MetaCyc_BU094_MONOMER

3. ATP:D-ribose-5-phosphate diphosphotransferase (MNXR55861_i), EC 2.7.6.1
   H(+) + AMP + 5-phosphoribosyl diphosphate <=> ATP + D-ribose 5-phosphate  (intracellular)
   Genes: BUAMB_157 or MetaCyc_BU169_MONOMER

4. D-Ribose 1,5-phosphomutase (MNXR55844_i), EC 5.4.2.2, 5.4.2.7
   alpha-D-ribose 1-phosphate(2-) <=> D-ribose 5-phosphate  (intracellular)
   Genes: BUAMB_516 or MetaCyc_BU542_MONOMER

5. D-ribose-5-phosphate aldose-ketose-isomerase (MNXR55894_i), EC 5.3.1.20, 5.3.1.6
   D-ribulose 5-phosphate(2-) <=> D-ribose 5-phosphate  (intracellular)
   Genes: BUAMB_387 or MetaCyc_BU411_MONOMER

6. D-Ribulose-5-phosphate 3-epimerase (MNXR4653_i), EC 5.1.3.1
   D-xylulose 5-phosphate(2-) <=> D-ribulose 5-phosphate(2-)  (intracellular)
   Genes: BUAMB_511 or MetaCyc_BU537_MONOMER

7. 6-phospho-D-gluconate:NADP+ 2-oxidoreductase (decarboxylating) (MNXR2793_i), EC 1.1.1.-, 1.1.1.44
   CO(2) + D-ribulose 5-phosphate(2-) + NADPH <=> 6-phosphonatooxy-D-gluconate + NADP(+)  (intracellular)
   Genes: BUAMB_102 or MetaCyc_BU107_MONOMER

8. 6-Phospho-D-glucono-1,5-lactone lactonohydrolase (MNXR4190_i), EC 3.1.1.31
   H2O + 6-O-phosphono-D-glucono-1,5-lactone <=> H(+) + 6-phosphonatooxy-D-gluconate  (intracellular)
   Genes: BUAMB_274 or MetaCyc_BU293_MONOMER

9. D-glucose-6-phosphate:NADP+ 1-oxidoreductase (MNXR2456_i), EC 1.1.1.49
   H(+) + 6-O-phosphono-D-glucono-1,5-lactone + NADPH <=> NADP(+) + beta-D-glucose 6-phosphate(2-)  (intracellular)
   Genes: BUAMB_300 or MetaCyc_BU320_MONOMER

10. alpha-D-Glucose 6-phosphate ketol-isomerase (MNXR6501_i), EC 5.1.3.15, 5.3.1.9
   alpha-D-glucose 6-phosphate(2-) <=> beta-D-glucose 6-phosphate(2-)  (intracellular)
   Genes: BUAMB_546

11. D-Fructose 6-phosphate:D-glyceraldehyde-3-phosphate glycolaldehyde transferase (MNXR35646_i), EC 2.2.1.1
   D-xylulose 5-phosphate(2-) + D-erythrose 4-phosphate(2-) <=> D-glyceraldehyde 3-phosphate + beta-D-fructofuranose 6-phosphate(2-)  (intracellular)
   Genes: BUAMB_089 or MetaCyc_BU094_MONOMER

12. sedoheptulose-7-phosphate:D-glyceraldehyde-3-phosphate glyceronetransferase (MNXR35645_i), EC 2.2.1.2
   D-erythrose 4-phosphate(2-) + beta-D-fructofuranose 6-phosphate(2-) <=> sedoheptulose 7-phosphate(2-) + D-glyceraldehyde 3-phosphate  (intracellular)
   Genes: BUAMB_088 or MetaCyc_BU093_MONOMER

13. ATP:D-fructose-6-phosphate 1-phosphotransferase (MNXR39694_i), EC 2.7.1.11
   H(+) + D-fructofuranose 1,6-bisphosphate(4-) + ADP <=> ATP + beta-D-fructofuranose 6-phosphate(2-)  (intracellular)
   Genes: BUAMB_286 or MetaCyc_BU305_MONOMER

14. alpha-D-Glucose 6-phosphate ketol-isomerase (MNXR35757_i), EC 5.3.1.9
   beta-D-fructofuranose 6-phosphate(2-) <=> alpha-D-glucose 6-phosphate(2-)  (intracellular)
   Genes: BUAMB_546 or MetaCyc_BU573_MONOMER

15. D-Fructose-1,6-bisphosphate 1-phosphohydrolase (MNXR39683_i), EC 3.1.3.11
   H2O + D-fructofuranose 1,6-bisphosphate(4-) <=> beta-D-fructofuranose 6-phosphate(2-) + phosphate  (intracellular)
   Genes: BUAMB_286

16. ADP:D-fructose-6-phosphate 1-phosphotransferase (MNXR39702_i), EC 2.7.1.146
   H(+) + AMP + D-fructofuranose 1,6-bisphosphate(4-) <=> ADP + beta-D-fructofuranose 6-phosphate(2-)  (intracellular)
   Genes: BUAMB_286

17. 2-deoxy-D-ribose 1-phosphate 1,5-phosphomutase (MNXR4396_i), EC 5.4.2.7
   2-deoxy-alpha-D-ribose 1-phosphate(2-) <=> 2-deoxy-D-ribofuranose 5-phosphate(2-)  (intracellular)
   Genes: BUAMB_516 or MetaCyc_BU542_MONOMER